Organism: Mus musculus
Category: Metabolic
Propagated by homology from PW039522

## Summary
A triglyceride (TG, triacylglycerol, TAG, or triacylglyceride) is an ester derived from glycerol and three fatty acids. Triglycerides are the main constituents of body fat in humans and other animals, as well as vegetable fat. They are also present in the blood to enable the bidirectional transference of adipose fat and blood glucose from the liver, and are a major component of human skin oils (Wikipedia). De novo biosynthesis of triglycerides is also known as the phosphatidic acid pathway, and it is mainly associated with the liver and adipose tissue. All membrane-localized enzymes are coloured dark green in the image. First, dihydroxyacetone phosphate (or glycerone phosphate) from glycolysis is used by the cytosolic enzyme glycerol-3-phosphate dehydrogenase [NAD(+)] to synthesize sn-glycerol 3-phosphate. Second, the mitochondrial outer membrane enzyme glycerol-3-phosphate acyltransferase esterifies an acyl-group to the sn-1 position of sn-glycerol 3-phosphate to form 1-acyl-sn-glycerol 3-phosphate (lysophosphatidic acid or LPA). The next three steps are localized to the endoplasmic reticulum membrane. The enzyme 1-acyl-sn-glycerol-3-phosphate acyltransferase converts LPA into phosphatidic acid (1,2-diacyl-sn-glycerol 3-phosphate) by esterifying an acyl-group to the sn-2 position of the glycerol backbone. Next, magnesium-dependent phosphatidate phosphatase catalyzes the conversion of phosphatidic acid into diacylglycerol. Last, the enzyme diacylglycerol O-acyltransferase synthesizes triacylglycerol from diacylglycerol and a fatty acyl-CoA.

## Steps
1. NADH + Dihydroxyacetone phosphate + Hydrogen Ion => NAD + Glycerol 3-phosphate; enzyme: Glycerol-3-phosphate dehydrogenase [NAD(+)], cytoplasmic (Gpd1)
2. Anteisoheneicosanoyl-CoA + Glycerol 3-phosphate => Coenzyme A + LPA(a-21:0/0:0); enzyme: Glycerol-3-phosphate acyltransferase 1, mitochondrial (Gpam)
3. Transport: LPA(a-21:0/0:0) [Mitochondrial Outer Membrane] => LPA(a-21:0/0:0) [Endoplasmic Reticulum Membrane]
4. Isononadecanoyl-CoA + LPA(a-21:0/0:0) => Coenzyme A + PA(a-21:0/i-19:0); enzyme: 1-acyl-sn-glycerol-3-phosphate acyltransferase beta (Agpat2)
5. Water + PA(a-21:0/i-19:0) => DG(a-21:0/i-19:0/0:0) + Phosphate; enzyme: Phosphatidate phosphatase LPIN1 (Lpin1)
6. DG(a-21:0/i-19:0/0:0) + Isotetracosanoyl-CoA => Coenzyme A + TG(a-21:0/i-19:0/i-24:0); enzyme: Diacylglycerol O-acyltransferase 1 (Dgat1)

## Linked pathways
Glycolysis via Dihydroxyacetone phosphate

## Proteins
Diacylglycerol O-acyltransferase 1 (Dgat1, Q9Z2A7); Glycerol-3-phosphate acyltransferase 1, mitochondrial (Gpam, Q61586); Phosphatidate phosphatase LPIN1 (Lpin1, Q91ZP3); 1-acyl-sn-glycerol-3-phosphate acyltransferase beta (Agpat2, Q8K3K7); Glycerol-3-phosphate dehydrogenase [NAD(+)], cytoplasmic (Gpd1, P13707)

## Metabolites
Anteisoheneicosanoyl-CoA; Coenzyme A; DG(a-21:0/i-19:0/0:0); Dihydroxyacetone phosphate; Glycerol 3-phosphate; Hydrogen Ion; Isononadecanoyl-CoA; Isotetracosanoyl-CoA; LPA(a-21:0/0:0); NAD; NADH; PA(a-21:0/i-19:0); Phosphate; TG(a-21:0/i-19:0/i-24:0); Water

## References
PMID 8944226

Pathway: De Novo Triacylglycerol Biosynthesis TG(a-21:0/i-19:0/i-24:0) (SMP0103344, PW104384)